Lipopolysaccharide biosynthesis in Shewanella loihica (strain ATCC BAA-1088 / PV-4)
Subsystem of Path2Models BMID000000140470, a genome-scale metabolic model of Shewanella loihica (strain ATCC BAA-1088 / PV-4). It holds 19 reactions and 28 genes.
The model assigns no subsystems; reactions are grouped by the KEGG pathway of their KEGG reaction, so a group may be only a fragment of its pathway. Arrows are two-way because the pipeline did not curate directions.

1. D-glycero-beta-D-manno-heptose 1,7-bisphosphate 7-phosphohydrolase, EC 3.1.3.82
   D-glycero-beta-D-manno-heptose 1,7-bisphosphate + H2O ⇌ D-glycero-beta-D-manno-heptose 1-phosphate + phosphate  (intracellular)
   Genes: Shew_2357 or MetaCyc_GHQJ_2442_MONOMER

2. ATP:D-glycero-beta-D-manno-heptose 1-phosphate adenylyltransferase, EC 2.7.7.70
   H(+) + D-glycero-beta-D-manno-heptose 1-phosphate + ATP ⇌ diphosphate(3-) + ADP-D-glycero-D-manno-heptose(2-)  (intracellular)
   Genes: Shew_0659 or MetaCyc_GHQJ_681_MONOMER

3. ADP-D-glycero-D-manno-heptose 6-epimerase, EC 5.1.3.20
   ADP-D-glycero-D-manno-heptose(2-) ⇌ ADP-L-glycero-beta-D-manno-heptose  (intracellular)
   Genes: Shew_3694 or MetaCyc_GHQJ_3811_MONOMER

4. CTP:3-deoxy-D-manno-octulosonate cytidylyltransferase, EC 2.7.7.38
   H(+) + diphosphate(3-) + CMP-3-deoxy-D-manno-octulosonate ⇌ CTP(3-) + 3-deoxy-D-manno-octulosonate  (intracellular)
   Genes: Shew_1856 or MetaCyc_GHQJ_1919_MONOMER

5. 3-Deoxy-D-manno-octulosonate-8-phosphate 8-phosphohydrolase, EC 3.1.3.45
   phosphate + 3-deoxy-D-manno-octulosonate ⇌ 8-phosphonato-3-deoxy-D-manno-oct-2-ulosonate(3-) + H2O  (intracellular)
   Genes: Shew_3307 or MetaCyc_GHQJ_3414_MONOMER

6. phosphoenolpyruvate:D-arabinose-5-phosphate C-(1-carboxyvinyl)transferase (phosphate-hydrolysing, 2-carboxy-2-oxoethyl-forming), EC 2.5.1.55, 4.1.2.16
   D-arabinose 5-phosphate + H2O + phosphoenolpyruvate ⇌ 8-phosphonato-3-deoxy-D-manno-oct-2-ulosonate(3-) + phosphate  (intracellular)
   Genes: Shew_2904 or MetaCyc_GHQJ_2996_MONOMER

7. ATP:D-glycero-beta-D-manno-heptose 7-phosphate 1-phosphotransferase, EC 2.7.1.167
   H(+) + D-glycero-beta-D-manno-heptose 1,7-bisphosphate + ADP ⇌ D-glycero-beta-D-manno-heptose 7-phosphate + ATP  (intracellular)
   Genes: Shew_0659

8. R05075, EC 2.3.1.-
   holo-[acyl-carrier protein] + Kdo2-lipid A(6-) ⇌ (KDO)2-(lauroyl)-lipid IVA + myristoyl-[acyl-carrier protein]  (intracellular)
   Genes: Shew_2213

9. R05146, EC 2.3.1.-
   (KDO)2-(lauroyl)-lipid IVA + holo-[acyl-carrier protein] ⇌ a dodecanoyl-[acp] + (KDO)2-lipid IVA  (intracellular)
   Genes: Shew_0658

10. CMP-3-deoxy-D-manno-oct-2-ulosonate:(KDO)-lipid IVA 3-deoxy-D-manno-oct-2-ulosonate transferase, EC 2.4.99.13
   H(+) + CMP + (KDO)2-lipid IVA ⇌ (KDO)-lipid IVA + CMP-3-deoxy-D-manno-octulosonate  (intracellular)
   Genes: Shew_3707 or MetaCyc_GHQJ_3824_MONOMER

11. CMP-3-deoxy-D-manno-oct-2-ulosonate:lipid IVA 3-deoxy-D-manno-oct-2-ulosonate transferase, EC 2.4.99.12
   H(+) + (KDO)-lipid IVA + CMP ⇌ lipid IVA(4-) + CMP-3-deoxy-D-manno-octulosonate  (intracellular)
   Genes: Shew_3707 or MetaCyc_GHQJ_3824_MONOMER

12. ATP:2,3,2',3'-tetrakis(3-hydroxytetradecanoyl)-D-glucosaminyl-beta-D-1,6-glucosaminyl-alpha-phosphate 4-O'-phosphotransferase, EC 2.7.1.130
   H(+) + lipid IVA(4-) + ADP ⇌ lipid A disaccharide + ATP  (intracellular)
   Genes: Shew_1639 or MetaCyc_GHQJ_1695_MONOMER

13. UDP-2,3-bis(3-hydroxytetradecanoyl)glucosamine:2,3-bis-(3-hydroxytetradecanoyl)-alpha-D-glucosaminyl-1-phosphate 2,3-bis(3-hydroxytetradecanoyl)-glucosaminyltransferase, EC 2.4.1.182
   H(+) + lipid A disaccharide + UDP ⇌ UDP-2,3-bis(3-hydroxytetradecanoyl)-D-glucosamine(2-) + lipid X(2-)  (intracellular)
   Genes: Shew_2622 or MetaCyc_GHQJ_2711_MONOMER

14. UDP-2,3-bis[(3R)-3-hydroxymyristoyl]-alpha-D-glucosamine 2,3-bis[(3R)-3-hydroxymyristoyl]-beta-D-glucosaminyl 1-phosphate phosphohydrolase, EC 3.6.1.54
   2 H(+) + lipid X(2-) + UMP(2-) ⇌ UDP-2,3-bis(3-hydroxytetradecanoyl)-D-glucosamine(2-) + H2O  (intracellular)
   Genes: Shew_2513 or MetaCyc_GHQJ_2602_MONOMER

15. (3R)-3-hydroxymyristoyl-[acyl-carrier protein]:UDP-3-O-[(3R)-3-hydroxymyristoyl]-alpha-D-glucosamine N-acetyltransferase, EC 2.3.1.191
   UDP-2,3-bis(3-hydroxytetradecanoyl)-D-glucosamine(2-) + holo-[acyl-carrier protein] ⇌ (3R)-3-Hydroxytetradecanoyl-[acyl-carrier protein] + UDP-3-O-[(3R)-3-hydroxytetradecanoyl]-D-glucosamine(1-)  (intracellular)
   Genes: Shew_2625

16. (R)-3-Hydroxytetradecanoly-[acyl-carrier-protein]:UDP-N-acetyl-glucosamine 3-O-(3-hydroxytetradecanoyl)transferase, EC 2.3.1.129
   UDP-3-O-[(3R)-3-hydroxytetradecanoyl]-N-acetyl-alpha-D-glucosamine + holo-[acyl-carrier protein] ⇌ (3R)-3-Hydroxytetradecanoyl-[acyl-carrier protein] + UDP-N-acetyl-alpha-D-glucosamine(2-)  (intracellular)
   Genes: Shew_2623

17. UDP-3-O-[(3R)-3-hydroxymyristoyl]-N-acetylglucosamine amidohydrolase, EC 3.5.1.108
   H2O + UDP-3-O-[(3R)-3-hydroxytetradecanoyl]-N-acetyl-alpha-D-glucosamine ⇌ UDP-3-O-[(3R)-3-hydroxytetradecanoyl]-D-glucosamine(1-) + acetate  (intracellular)
   Genes: Shew_3448 or MetaCyc_GHQJ_3565_MONOMER

18. ATP:(KDO)-lipid IVA 3-deoxy-alpha-D-manno-oct-2-ulopyranose 4-phosphotransferase, EC 2.7.1.166
   H(+) + 4-phospho-(KDO)-lipid IVA + ADP ⇌ (KDO)-lipid IVA + ATP  (intracellular)
   Genes: Shew_3706 or MetaCyc_GHQJ_3823_MONOMER

19. D-glycero-alpha-D-manno-heptose 1,7-bisphosphate 7-phosphohydrolase, EC 3.1.3.83
   H2O + D-glycero-alpha-D-manno-heptose 1,7-bisphosphate ⇌ D-glycero-alpha-D-manno-heptose 1-phosphate + phosphate  (intracellular)
   Genes: Shew_2357

Genes: Shew_1856, MetaCyc_GHQJ_1919_MONOMER, Shew_3307, MetaCyc_GHQJ_3414_MONOMER, Shew_1639, MetaCyc_GHQJ_1695_MONOMER, Shew_2622, MetaCyc_GHQJ_2711_MONOMER, Shew_2357, MetaCyc_GHQJ_2442_MONOMER, Shew_0659, MetaCyc_GHQJ_681_MONOMER, Shew_0658, Shew_2213, Shew_3707, MetaCyc_GHQJ_3824_MONOMER, Shew_3694, MetaCyc_GHQJ_3811_MONOMER, Shew_2513, MetaCyc_GHQJ_2602_MONOMER, Shew_2904, MetaCyc_GHQJ_2996_MONOMER, Shew_2625, Shew_3448, MetaCyc_GHQJ_3565_MONOMER, Shew_2623, Shew_3706, MetaCyc_GHQJ_3823_MONOMER